One subsystem of AGORA2 Staphylococcus aureus subsp aureus M013, a genome-scale metabolic model of Staphylococcus aureus subsp aureus M013, version 2.01: 14 reactions and 13 genes.

- D-ribulose 5-phosphate(2-) -> 3,4-dihydroxy-2-butanone 4-phosphate + Formate + H+ in the cytosol. 3,4-Dihydroxy-2-butanone-4-phosphate synthase (EC 4.1.99.12), encoded by 1118959.3.1741_6.peg. MetaNetX MNXR26412.
- 4-(1-D-Ribitylamino)-5-aminouracil + 3,4-dihydroxy-2-butanone 4-phosphate -> 6,7-Dimethyl-8-(1-D-ribityl)lumazine + 2 H2O + phosphate in the cytosol. riboflavin synthase (EC 2.5.1.9), encoded by 1118959.3.1740_8.peg. MetaNetX MNXR82301.
- 2 6,7-Dimethyl-8-(1-D-ribityl)lumazine -> 4-(1-D-Ribitylamino)-5-aminouracil + Riboflavin in the cytosol. riboflavin synthase (EC 2.5.1.9), encoded by 1118959.3.1742_14.peg. MetaNetX MNXR84099.
- ATP + Riboflavin -> ADP + FMN + H+ in the cytosol. Riboflavin Kinase (EC 2.7.1.26), encoded by 1118959.3.1182_17_19.peg. KEGG R00549; MetaNetX MNXR103429.
- ATP + FMN + H+ -> FAD + Diphosphate in the cytosol. FMN Adenylyltransferase (EC 2.7.7.2), encoded by 1118959.3.1182_17_19.peg. Rhea 17240; KEGG R00161; MetaNetX MNXR95501.
- FMN + H+ + NADH -> Reduced FMN + NAD+ in the cytosol. FMN reductase (EC 1.5.1.29), encoded by M013TW_RS01605. MetaNetX MNXR69003.
- 2,5-Diamino-6-(ribosylamino)-4-(3H)-pyrimidinone 5-phosphate + H2O + H+ -> 5-Amino-6-(5-phosphoribosylamino)uracil + Ammonium in the cytosol. diaminohydroxyphosphoribosylaminopryrimidine deaminase (25drapp) (EC 3.5.4.26), encoded by 1118959.3.1743_2_5.peg.
- 5-Amino-6-(5-phosphoribosylamino)uracil + H+ + NADPH -> 5-Amino-6-(5-phosphoribitylamino)uracil + NADP+ in the cytosol. 5-amino-6-(5-phosphoribosylamino)uracil reductase (EC 1.1.1.193), encoded by 1118959.3.1743_2_5.peg. MetaNetX MNXR745.
- 5-Amino-6-(5-phosphoribitylamino)uracil + H2O -> 4-(1-D-Ribitylamino)-5-aminouracil + phosphate in the cytosol. pyrimidine phosphatase (EC 3.1.3.-), encoded by 1118959.3.867.peg. MetaNetX MNXR4352.
- 4 Fe2+ + 4 H+ + O2 -> 4 Fe3+ + 2 H2O in the cytosol. Ferroxidase (EC 1.16.3.1), encoded by M013TW_RS10850. MetaNetX MNXR2250.
- GTP + 3 H2O -> 2,5-Diamino-6-hydroxy-4-(5-phosphoribosylamino)-pyrimidine + Formate + 2 H+ + Diphosphate in the cytosol. GTP cyclohydrolase II (EC 3.5.4.25), encoded by 1118959.3.1741_6.peg. MetaNetX MNXR2835.
- 2,5-Diamino-6-hydroxy-4-(5-phosphoribosylamino)-pyrimidine + H2O + H+ -> 5-Amino-6-(5-phosphoribosylamino)uracil + Ammonium in the cytosol. diaminohydroxyphosphoribosylaminopyrimidine deaminase (EC 3.5.4.26), encoded by M013TW_RS09155 and M013TW_RS09155. MetaNetX MNXR82287.
- ATP + GTP -> AMP + Guanosine 3-diphosphate 5-triphosphate + H+ in the cytosol. GTP diphosphokinase (EC 2.7.6.5), encoded by M013TW_RS08460 or (M013TW_RS04755 or M013TW_RS12830). MetaNetX MNXR69192.
- H2O + NMN -> phosphate + N-Ribosylnicotinamide in the cytosol. 5-Nucleotidase (dTMP) (EC 3.1.3.35, 3.1.3.5, 3.1.3.89), encoded by M013TW_RS00130. MetaNetX MNXR15016.

Subsystem: Vitamin B2 metabolism